Cardiolipin Biosynthesis CL(18:3(6Z,9Z,12Z)/18:3(9Z,12Z,15Z)/18:3(9Z,12Z,15Z)/20:1(11Z)) (SMP0082052, PW083068)

Organism: Arabidopsis thaliana
Category: Metabolite Pathway / Metabolic

Summary
Cardiolipin (CL) is an important component of the inner mitochondrial membrane, and it is essential for the optimal function of numerous enzymes that are involved in mitochondrial energy metabolism (Wikipedia). Cardiolipin biosynthesis occurs mainly in the mitochondria. All membrane-localized enzymes are coloured dark green in the image. First, dihydroxyacetone phosphate (or glycerone phosphate) from glycolysis is used by the chloroplastic enzyme glycerol-3-phosphate dehydrogenase [NAD(+)] to synthesize sn-glycerol 3-phosphate. Second, the mitochondrial enzyme glycerol-3-phosphate acyltransferase esterifies an acyl-group to the sn-1 position of sn-glycerol 3-phosphate to form 1-acyl-sn-glycerol 3-phosphate (lysophosphatidic acid or LPA). Third, the enzyme 1-acyl-sn-glycerol-3-phosphate acyltransferase converts LPA into phosphatidic acid (PA or 1,2-diacyl-sn-glycerol 3-phosphate) by esterifying an acyl-group to the sn-2 position of the glycerol backbone. PA is then transferred to the inner mitochondrial membrane to continue cardiolipin synthesis. Fourth, magnesium-dependent phosphatidate cytidylyltransferase catalyzes the conversion of PA into CDP-diacylglycerol. Fifth, CDP-diacylglycerol--glycerol-3-phosphate 3-phosphatidyltransferase synthesizes phosphatidylglycerophosphate (PGP). Sixth, phosphatidylglycerophosphatase and protein-tyrosine phosphatase dephosphorylates PGP to form phosphatidylglycerol (PG). Last, cardiolipin synthase catalyzes the synthesis of cardiolipin by transferring a phosphatidyl group from a second CDP-diacylglycerol to PG. It requires a divalent metal cation cofactor.

Steps
1. NADH + Dihydroxyacetone phosphate + Hydrogen Ion => NAD + Glycerol 3-phosphate; enzyme: Glycerol-3-phosphate dehydrogenase [NAD(+)], chloroplastic (DHAPRD)
2. gamma-Linolenoyl-CoA + Glycerol 3-phosphate => Coenzyme A + LPA(18:3(6Z,9Z,12Z)/0:0); enzyme: glycerol-3-phosphate acyltransferase 1 (GPAT1)
3. alpha-Linolenoyl-CoA + LPA(18:3(6Z,9Z,12Z)/0:0) => Coenzyme A + PA(18:3(6Z,9Z,12Z)/18:3(9Z,12Z,15Z)); enzyme: 1-acyl-sn-glycerol-3-phosphate acyltransferase 3 (LPAT3)
4. Transport: PA(18:3(6Z,9Z,12Z)/18:3(9Z,12Z,15Z)) [Mitochondrial Outer Membrane] => PA(18:3(6Z,9Z,12Z)/18:3(9Z,12Z,15Z)) [Mitochondrial Inner Membrane]
5. Cytidine triphosphate + PA(18:3(6Z,9Z,12Z)/18:3(9Z,12Z,15Z)) => CDP-DG(18:3(6Z,9Z,12Z)/18:3(9Z,12Z,15Z)) + Pyrophosphate; enzyme: Phosphatidate cytidylyltransferase 1 (CDS1); EC 2.7.7.41
6. CDP-DG(18:3(6Z,9Z,12Z)/18:3(9Z,12Z,15Z)) + Glycerol 3-phosphate => Cytidine monophosphate + PGP(18:3(6Z,9Z,12Z)/18:3(9Z,12Z,15Z)); enzyme: CDP-diacylglycerol--glycerol-3-phosphate 3-phosphatidyltransferase 1, chloroplastic (PGP1); EC 2.7.8.5
7. Water + PGP(18:3(6Z,9Z,12Z)/18:3(9Z,12Z,15Z)) => PG(18:3(6Z,9Z,12Z)/18:3(9Z,12Z,15Z)) + Phosphate; enzyme: Putative dual specificity protein phosphatase DSP8 (AT2G35680)
8. PG(18:3(6Z,9Z,12Z)/18:3(9Z,12Z,15Z)) + CDP-DG(18:3(9Z,12Z,15Z)/20:1(11Z)) => Cytidine monophosphate + CL(18:3(6Z,9Z,12Z)/18:3(9Z,12Z,15Z)/18:3(9Z,12Z,15Z)/20:1(11Z)); enzyme: Cardiolipin synthase (CMP-forming), mitochondrial (CLS)

Linked pathways
Glycolysis via Dihydroxyacetone phosphate

Proteins
Cardiolipin synthase (CMP-forming), mitochondrial (CLS, Q93YW7); Phosphatidate cytidylyltransferase 1 (CDS1, O04928); 1-acyl-sn-glycerol-3-phosphate acyltransferase 3 (LPAT3, Q9SYC8); Putative dual specificity protein phosphatase DSP8 (AT2G35680, Q9ZQP1); glycerol-3-phosphate acyltransferase 1 (GPAT1, Q9SHJ5); CDP-diacylglycerol--glycerol-3-phosphate 3-phosphatidyltransferase 1, chloroplastic (PGP1, O80952); Glycerol-3-phosphate dehydrogenase [NAD(+)] 1, chloroplastic (DHAPRD, Q9SCX9)

Metabolites
CDP-DG(18:3(6Z,9Z,12Z)/18:3(9Z,12Z,15Z)); CDP-DG(18:3(9Z,12Z,15Z)/20:1(11Z)); CL(18:3(6Z,9Z,12Z)/18:3(9Z,12Z,15Z)/18:3(9Z,12Z,15Z)/20:1(11Z)); Coenzyme A; Cytidine monophosphate; Cytidine triphosphate; Dihydroxyacetone phosphate; Glycerol 3-phosphate; Hydrogen Ion; LPA(18:3(6Z,9Z,12Z)/0:0); NAD; NADH; PA(18:3(6Z,9Z,12Z)/18:3(9Z,12Z,15Z)); PG(18:3(6Z,9Z,12Z)/18:3(9Z,12Z,15Z)); PGP(18:3(6Z,9Z,12Z)/18:3(9Z,12Z,15Z)); Phosphate; Pyrophosphate; Water; alpha-Linolenoyl-CoA; gamma-Linolenoyl-CoA

References
PMID 22409430, PMID 22303259, PMID 9628582, PMID 27862469, PMID 14593172, PMID 12897259, PMID 11130712, PMID 14993207, PMID 9085581, PMID 12068104, PMID 10617197